Path2Models BMID000000140745: Aminoacyl-tRNA biosynthesis
Organism: Vibrio cholerae serotype O1 (strain MJ-1236)
22 reactions and 25 genes.
The model assigns no subsystems; reactions are grouped by the KEGG pathway of their KEGG reaction, so a group may be only a fragment of its pathway. Arrows are two-way because the pipeline did not curate directions.

1. 10-Formyltetrahydrofolate:L-methionyl-tRNA N-formyltransferase, EC 2.1.2.9
   (6S)-5,6,7,8-tetrahydrofolate + N-formylmethionyl-tRNA(fMet) ⇌ 10-formyltetrahydrofolate(2-) + Met-tRNA(Met)  (intracellular)
   Genes: VCD_001514

2. L-Methionine:tRNAMet ligase (AMP-forming), EC 6.1.1.10
   H(+) + diphosphate(3-) + AMP + Met-tRNA(Met) ⇌ ATP + L-methionine zwitterion + tRNA(Met)  (intracellular)
   Genes: VCD_003306

3. L-glutamate:tRNA(Glu) ligase (AMP-forming), EC 6.1.1.17, 6.1.1.24
   ATP + L-glutamate + tRNA(Glu) ⇌ diphosphate(3-) + AMP + L-glutamyl-tRNA(Glu)  (intracellular)
   Genes: VCD_002124

4. L-Isoleucine:tRNA(Ile) ligase (AMP-forming), EC 6.1.1.5
   H(+) + diphosphate(3-) + AMP + L-isoleucyl-tRNA(Ile) ⇌ L-isoleucine zwitterion + ATP + tRNA(Ile)  (intracellular)
   Genes: VCD_003638

5. L-Asparagine:tRNA(Asn) ligase (AMP-forming), EC 6.1.1.22
   H(+) + diphosphate(3-) + AMP + Asn-tRNA(Asn) ⇌ L-asparagine zwitterion + ATP + tRNA(Asn)  (intracellular)
   Genes: VCD_003054

6. L-Histidine:tRNA(His) ligase (AMP-forming), EC 6.1.1.21
   H(+) + diphosphate(3-) + AMP + L-histidyl-tRNA(His) ⇌ L-histidine zwitterion + ATP + tRNA(His)  (intracellular)
   Genes: VCD_003566

7. L-Phenylalanine:tRNA(Ala) ligase (AMP-forming), EC 6.1.1.20
   H(+) + diphosphate(3-) + AMP + L-phenylalanyl-tRNA(Phe) ⇌ ATP + tRNA(Phe) + L-phenylalanine  (intracellular)
   Genes: VCD_003125 or VCD_003126

8. L-Arginine:tRNA(Arg) ligase (AMP-forming), EC 6.1.1.19
   2 H(+) + diphosphate(3-) + AMP + Arg-tRNA(Arg) ⇌ ATP + L-argininium(1+) + tRNA(Arg)  (intracellular)
   Genes: VCD_002293

9. L-Glutamine:tRNA(Gln) ligase (AMP-forming), EC 6.1.1.18
   H(+) + diphosphate(3-) + AMP + Gln-tRNA(Gln) ⇌ ATP + L-glutamine zwitterion + tRNA(Gln)  (intracellular)
   Genes: VCD_003341

10. L-Cysteine:tRNA(Cys) ligase (AMP-forming), EC 6.1.1.16
   H(+) + ATP + L-cysteine zwitterion + tRNA(Cys) ⇌ diphosphate(3-) + AMP + L-cysteinyl-tRNA(Cys)  (intracellular)
   Genes: VCD_002528

11. glycine:tRNA(Gly) ligase (AMP-forming), EC 6.1.1.14
   H(+) + diphosphate(3-) + AMP + glycyl-tRNA(Gly) ⇌ glycine + ATP + tRNA(Gly)  (intracellular)
   Genes: VCD_001488 or VCD_001489

12. L-Aspartate:tRNA(Asp) ligase (AMP-forming), EC 6.1.1.12, 6.1.1.23
   ATP + L-aspartate(1-) + tRNA(Asp) ⇌ diphosphate(3-) + AMP + L-aspartyl-tRNA(Asn)  (intracellular)
   Genes: VCD_003177

13. L-Serine:tRNA(Ser) ligase (AMP-forming), EC 6.1.1.11
   H(+) + diphosphate(3-) + AMP + L-seryl-tRNA(Ser) ⇌ ATP + L-serine + tRNA(Ser)  (intracellular)
   Genes: VCD_003232

14. L-serine:tRNASec ligase (AMP-forming), EC 6.1.1.11
   H(+) + ATP + L-serine + tRNA(Sec) ⇌ diphosphate(3-) + AMP + L-seryl-tRNA(Sec)  (intracellular)
   Genes: VCD_003232

15. L-Valine:tRNAVal ligase (AMP-forming), EC 6.1.1.9
   H(+) + diphosphate(3-) + AMP + L-valyl-tRNA(Val) ⇌ L-valine zwitterion + ATP + tRNA(Val)  (intracellular)
   Genes: VCD_001854

16. L-Alanine:tRNA(Ala) ligase (AMP-forming), EC 6.1.1.7
   H(+) + diphosphate(3-) + AMP + Ala-tRNA(Ala) ⇌ ATP + L-alanine zwitterion + tRNA(Ala)  (intracellular)
   Genes: VCD_001060

17. L-Lysine:tRNALys ligase (AMP-forming), EC 6.1.1.6
   H(+) + ATP + L-lysinium(1+) + MNXM95609 ⇌ diphosphate(3-) + AMP + L-lysyl-tRNA(Lys)  (intracellular)
   Genes: VCD_001711 or VCD_003655

18. L-Leucine:tRNA(Leu) ligase (AMP-forming), EC 6.1.1.4
   H(+) + diphosphate(3-) + AMP + Leu-tRNA(Leu) ⇌ L-leucine zwitterion + ATP + tRNA(Leu)  (intracellular)
   Genes: VCD_003381

19. L-Threonine:tRNA(Thr) ligase (AMP-forming), EC 6.1.1.3
   H(+) + diphosphate(3-) + AMP + L-threonyl-tRNA(Thr) ⇌ L-threonine zwitterion + ATP + tRNA(Thr)  (intracellular)
   Genes: VCD_000988

20. L-Tryptophan -tRNA(Trp) ligase (AMP-forming), EC 6.1.1.2
   H(+) + diphosphate(3-) + AMP + L-tryptophyl-tRNA(Trp) ⇌ ATP + tRNA(Trp) + L-tryptophan zwitterion  (intracellular)
   Genes: VCD_001740

21. L-Tyrosine:tRNA(Tyr) ligase (AMP-forming), EC 6.1.1.1
   H(+) + diphosphate(3-) + AMP + L-tyrosyl-tRNA(Tyr) ⇌ ATP + L-tyrosine zwitterion + tRNA(Tyr)  (intracellular)
   Genes: VCD_001141 or VCD_003780

22. L-proline:tRNA(Pro) ligase (AMP-forming), EC 6.1.1.15
   H(+) + diphosphate(3-) + AMP + L-prolyl-tRNA(Pro) ⇌ L-proline + ATP + tRNA(Pro)  (intracellular)
   Genes: VCD_003455

Genes: VCD_001514, VCD_002124, VCD_003638, VCD_003054, VCD_003566, VCD_003125, VCD_003126, VCD_002293, VCD_003341, VCD_002528, VCD_001488, VCD_001489, VCD_003177, VCD_003232, VCD_003306, VCD_001854, VCD_001060, VCD_001711, VCD_003655, VCD_003381, VCD_000988, VCD_001740, VCD_001141, VCD_003780, VCD_003455